Pathway: Sulfoquinovose metabolism - Roseovarius sp. THAF27
KEGG pathway roh00566
Organism: Roseovarius sp. THAF27 (Prokaryotes > Bacteria > Alphaproteobacteria > Roseovarius)
Projected from a reference pathway through KEGG orthologs, so not all of it need apply to this organism.

Reactions:
* Links (2S)-2,3-Dihydroxypropane-1-sulfonate and 2-Oxo-3-hydroxypropane-1-sulfonate. (2S)-2,3-Dihydroxypropane-1-sulfonate + NADP+ <=> 2-Oxo-3-hydroxypropane-1-sulfonate + NADPH + H+ (R13574, EC 1.1.1.-). Catalysed by (S)-2,3-Dihydroxypropane-1-sulfonate 2-dehydrogenase: gno2 (FIU89_13950).
* Links (R)-2,3-Dihydroxypropane-1-sulfonate and (2R)-3-Sulfolactate. (R)-2,3-Dihydroxypropane-1-sulfonate + 2 NAD+ + H2O <=> (2R)-3-Sulfolactate + 2 NADH + 2 H+ (R09545, EC 1.1.1.308). Catalysed by sulfopropanediol 3-dehydrogenase: hpsN1 (FIU89_02610), hpsN2 (FIU89_13955).
* (2R)-3-Sulfolactate <=> 3-Sulfopyruvate. (2R)-3-Sulfolactate + NAD+ <=> 3-Sulfopyruvate + NADH + H+ (R07136, EC 1.1.1.37). Catalysed by malate dehydrogenase: mdh2 (FIU89_19190).
